Pathway: Metabolic pathways - Rhizosphaericola mali (part 5 of 7)
KEGG pathway arac01100
Organism: Rhizosphaericola mali (Prokaryotes > Bacteria > Bacteroidota > Rhizosphaericola)
Projected from a reference pathway through KEGG orthologs, so not all of it need apply to this organism.

Further reactions:
* 4-Hydroxy-3-polyprenylbenzoate <=> 2-Polyprenylphenol. 2-Polyprenylphenol + CO2 <=> 4-Hydroxy-3-polyprenylbenzoate (R04985, EC 4.1.1.98). Catalysed by 4-hydroxy-3-polyprenylbenzoate decarboxylase: E0W69_004510; flavin prenyltransferase: E0W69_000370.
* 2-Methoxy-6-all-trans-polyprenyl-1,4-benzoquinol <=> 5-Methoxy-2-methyl-3-(all-trans-polyprenyl)benzene-1,4-diol. S-Adenosyl-L-methionine + 2-Methoxy-6-all-trans-polyprenyl-1,4-benzoquinol <=> S-Adenosyl-L-homocysteine + 5-Methoxy-2-methyl-3-(all-trans-polyprenyl)benzene-1,4-diol (R09737, EC 2.1.1.201). Catalysed by demethylmenaquinone methyltransferase / 2-methoxy-6-polyprenyl-1,4-benzoquinol methylase: ubiE.
* UDP-glucose <=> UDP-glucuronate. UDP-glucose + H2O + 2 NAD+ <=> UDP-glucuronate + 2 NADH + 2 H+ (R00286, EC 1.1.1.22). Catalysed by UDPglucose 6-dehydrogenase: E0W69_011790.
* D-Xylulose <=> D-Xylulose 5-phosphate. ATP + D-Xylulose <=> ADP + D-Xylulose 5-phosphate (R01639, EC 2.7.1.17). Catalysed by xylulokinase: E0W69_016315.
* Cob(II)yrinate a,c diamide <=> Adenosyl cobyrinate a,c diamide. 2 ATP + 2 Cob(II)yrinate a,c diamide + [Reduced NADPH---hemoprotein reductase] <=> 2 Triphosphate + 2 Adenosyl cobyrinate a,c diamide + [Oxidized NADPH---hemoprotein reductase] (R12184, EC 2.5.1.17). Catalysed by cob(I)alamin adenosyltransferase: E0W69_017930.
* 2-Hydroxy-6-ketononatrienedioate <=> 2-Hydroxy-2,4-pentadienoate. 2-Hydroxy-6-ketononatrienedioate + H2O <=> 2-Hydroxy-2,4-pentadienoate + Fumarate (R06789, EC 3.7.1.14). Catalysed by 2-hydroxy-6-oxonona-2,4-dienedioate hydrolase: E0W69_015415.
* (GlcA)2 (GlcNAc)2 (S)2 <=> (GlcA)2 (GlcNAc)1 (S)2. G13038 + H2O <=> G13039 + N-Acetyl-D-glucosamine (R07816, EC 3.2.1.50). Catalysed by alpha-N-acetylglucosaminidase: E0W69_005355.
* Phenylacetyl-CoA <=> 2-(1,2-Epoxy-1,2-dihydrophenyl)acetyl-CoA. Phenylacetyl-CoA + Oxygen + NADPH + H+ <=> 2-(1,2-Epoxy-1,2-dihydrophenyl)acetyl-CoA + H2O + NADP+ (R09838, EC 1.14.13.149). Catalysed by ring-1,2-phenylacetyl-CoA epoxidase subunit PaaE: E0W69_005860, E0W69_011200.
* 3-Oxoadipyl-CoA <=> Succinyl-CoA. Succinyl-CoA + Acetyl-CoA <=> CoA + 3-Oxoadipyl-CoA (R00829, EC 2.3.1.16). Catalysed by acetyl-CoA acyltransferase: E0W69_012290.
* Coproporphyrin III <=> Fe-coproporphyrin III. Fe-coproporphyrin III + 2 H+ <=> Coproporphyrin III + Fe2+ (R11329, EC 4.99.1.9). Catalysed by protoporphyrin/coproporphyrin ferrochelatase: E0W69_013160.
* L-Leucine <=> 4-Methyl-2-oxopentanoate. L-Leucine + 2-Oxoglutarate <=> 4-Methyl-2-oxopentanoate + L-Glutamate (R01090, EC 2.6.1.42). Catalysed by branched-chain amino acid aminotransferase: E0W69_019850.
* L-Galactose <=> L-Galactono-1,4-lactone. L-Galactose + NAD+ <=> L-Galactono-1,4-lactone + NADH + H+ (R07675, EC 1.1.1.122). Catalysed by D-threo-aldose 1-dehydrogenase: E0W69_006475.
* Coenzyme M 7-mercaptoheptanoylthreonine-phosphate heterodisulfide <=> Coenzyme B + Coenzyme M. Coenzyme M 7-mercaptoheptanoylthreonine-phosphate heterodisulfide + Dihydromethanophenazine <=> Coenzyme B + Coenzyme M + Methanophenazine (R04540, EC 1.8.98.1). Catalysed by heterodisulfide reductase subunit D: E0W69_001825.
* Anthraniloyl-CoA <=> 2-Methylquinolin-4-ol. Anthraniloyl-CoA + 2 Malonyl-CoA <=> 2-Methylquinolin-4-ol + 3 CO2 + 3 CoA (R12049, EC 2.3.1.-). Catalysed by acyl carrier protein: E0W69_015520, E0W69_017030.
* Indoleglycerol phosphate <=> Indole. Indoleglycerol phosphate <=> Indole + D-Glyceraldehyde 3-phosphate (R02340, EC 4.2.1.20). Catalysed by tryptophan synthase alpha chain: E0W69_004610; tryptophan synthase beta chain: trpB.
* Acetate <=> Acetyl phosphate. ATP + Acetate <=> ADP + Acetyl phosphate (R00315, EC 2.7.2.1). Catalysed by acetate kinase: E0W69_002620, E0W69_004880.
* 5,10-Methylenetetrahydrofolate <=> 5-Methyltetrahydrofolate. 5-Methyltetrahydrofolate + NAD+ <=> 5,10-Methylenetetrahydrofolate + NADH + H+ (R07168, EC 1.5.1.54). Catalysed by methylenetetrahydrofolate reductase (NADH): metF (E0W69_013410).
* 2-Oxo-3-hydroxy-4-phosphobutanoate <=> O-Phospho-4-hydroxy-L-threonine. O-Phospho-4-hydroxy-L-threonine + 2-Oxoglutarate <=> 2-Oxo-3-hydroxy-4-phosphobutanoate + L-Glutamate (R05085, EC 2.6.1.52). Catalysed by phosphoserine aminotransferase: serC.
* 3-Amino-2-oxopropyl phosphate <=> Pyridoxine phosphate. 3-Amino-2-oxopropyl phosphate + 1-Deoxy-D-xylulose 5-phosphate <=> Pyridoxine phosphate + Orthophosphate + 2 H2O (R05838, EC 2.6.99.2). Catalysed by pyridoxine 5-phosphate synthase: E0W69_001900.
* Pyridoxine phosphate <=> Pyridoxal phosphate. Pyridoxine phosphate + Oxygen <=> Hydrogen peroxide + Pyridoxal phosphate (R00278, EC 1.4.3.5). Catalysed by pyridoxamine 5'-phosphate oxidase: pdxH (E0W69_013365).
* Thiamin monophosphate <=> Thiamine. Thiamin monophosphate + H2O <=> Thiamine + Orthophosphate (R02135, EC 3.1.3.100). Catalysed by ribosome biogenesis GTPase / thiamine phosphate phosphatase: rsgA (E0W69_016365).
* Pimeloyl-[acyl-carrier protein] <=> 8-Amino-7-oxononanoate. Pimeloyl-[acyl-carrier protein] + L-Alanine <=> 8-Amino-7-oxononanoate + Acyl-carrier protein + CO2 (R10124, EC 2.3.1.47). Catalysed by 8-amino-7-oxononanoate synthase: E0W69_001870, E0W69_013230.
* Pimeloyl-CoA <=> 8-Amino-7-oxononanoate. Pimeloyl-CoA + L-Alanine <=> 8-Amino-7-oxononanoate + CoA + CO2 (R03210, EC 2.3.1.47). Catalysed by 8-amino-7-oxononanoate synthase: E0W69_001870, E0W69_013230.
* L-Threonine <=> 2-Oxobutanoate. L-Threonine <=> 2-Oxobutanoate + Ammonia (R00996, EC 4.3.1.19). Catalysed by threonine dehydratase: ilvA (E0W69_011085).
* (Gal)1 (GlcNAc)2 (S)1 <=> (Gal)1 (GlcNAc)1 (S)1. G13074 + H2O <=> G01391 + N-Acetyl-D-glucosamine (R07809, EC 3.2.1.52). Catalysed by hexosaminidase: E0W69_000995, E0W69_012595, E0W69_012980.
* (Gal)1 (GlcNAc)2 (S)2 <=> (Gal)1 (GlcNAc)1 (S)1. G13073 + H2O <=> G01391 + N-Acetyl-D-glucosamine 6-sulfate (R07810, EC 3.2.1.52). Catalysed by hexosaminidase: E0W69_000995, E0W69_012595, E0W69_012980.
* S-Adenosyl-L-homocysteine <=> S-Ribosyl-L-homocysteine. S-Adenosyl-L-homocysteine + H2O <=> S-Ribosyl-L-homocysteine + Adenine (R00194, EC 3.2.2.9). Catalysed by adenosylhomocysteine nucleosidase: E0W69_005480.
* 7,8-Dihydroneopterin 3'-triphosphate <=> 6-Pyruvoyltetrahydropterin. 7,8-Dihydroneopterin 3'-triphosphate <=> 6-Pyruvoyltetrahydropterin + Triphosphate (R04286, EC 4.2.3.12). Catalysed by 6-pyruvoyltetrahydropterin/6-carboxytetrahydropterin synthase: E0W69_017705, E0W69_017710.
* L-Tyrosine <=> Tyramine. L-Tyrosine <=> Tyramine + CO2 (R00736, EC 4.1.1.25). Catalysed by tyrosine decarboxylase / aspartate 1-decarboxylase: E0W69_002380.
* Ammonia <=> L-Glutamine. ATP + L-Glutamate + Ammonia <=> ADP + Orthophosphate + L-Glutamine (R00253, EC 6.3.1.2). Catalysed by glutamine synthetase: E0W69_019430.
* Phosphoenolpyruvate <=> (2R)-O-Phospho-3-sulfolactate. (2R)-O-Phospho-3-sulfolactate <=> Sulfite + Phosphoenolpyruvate (R07476, EC 4.4.1.19). Catalysed by phosphosulfolactate synthase: E0W69_019830.
* (2R)-O-Phospho-3-sulfolactate <=> (2R)-3-Sulfolactate. (2R)-O-Phospho-3-sulfolactate + H2O <=> (2R)-3-Sulfolactate + Orthophosphate (R05789, EC 3.1.3.71). Catalysed by 2-phosphosulfolactate phosphatase: E0W69_003275.
* N-Acetylornithine <=> L-Ornithine. N-Acetylornithine + H2O <=> Acetate + L-Ornithine (R00669, EC 3.5.1.16). Catalysed by acetylornithine deacetylase: E0W69_014985.
* Dihydroceramide <=> N-Acylsphingosine. Dihydroceramide + 2 Ferrocytochrome b5 + Oxygen + 2 H+ <=> N-Acylsphingosine + 2 Ferricytochrome b5 + 2 H2O (R06519, EC 1.14.19.17). Catalysed by sphingolipid 4-desaturase/C4-monooxygenase: E0W69_015550.
* L-Ribulose 5-phosphate <=> D-Xylulose 5-phosphate (R05850, EC 5.1.3.4). Catalysed by L-ribulose-5-phosphate 4-epimerase: E0W69_008300.
* 1-Dephospho-KDO2-lipid A <=> 1-PEtN-KDO2-lipid A. Phosphatidylethanolamine + 1-Dephospho-KDO2-lipid A <=> Diacylglycerol + 1-PEtN-KDO2-lipid A (R12202, EC 2.7.8.43). Catalysed by lipid A ethanolaminephosphotransferase: eptA (E0W69_005540).
* 4'-Dephosphorylated 1-PEtN-KDO-lipid A <=> H. pylori KDO-lipid A. 4'-Dephosphorylated 1-PEtN-KDO-lipid A + H2O <=> H. pylori KDO-lipid A + (R)-3-(Tetradecanoyloxy)hexadecanoic acid (R12204, EC 3.1.1.-). Catalysed by lipid A 3-O-deacylase: E0W69_017550.
* L-Serine <=> Pyruvate. L-Serine <=> Pyruvate + Ammonia (R00220, EC 4.3.1.17, 4.3.1.19). Catalysed by L-serine dehydratase: E0W69_017805; threonine dehydratase: ilvA.
* L-Glutamate + L-Cysteine <=> gamma-L-Glutamyl-L-cysteine. ATP + L-Glutamate + L-Cysteine <=> ADP + Orthophosphate + gamma-L-Glutamyl-L-cysteine (R00894, EC 6.3.2.2). Catalysed by glutamate---cysteine ligase / carboxylate-amine ligase: E0W69_019025.
* Decaprenol phosphate + UDP-N-acetyl-D-glucosamine <=> GlcNAc-pyrophosphoryldecaprenol. UDP-N-acetyl-D-glucosamine + Decaprenol phosphate <=> UMP + GlcNAc-pyrophosphoryldecaprenol (R12075, EC 2.7.8.35). Catalysed by UDP-GlcNAc:undecaprenyl-phosphate/decaprenyl-phosphate GlcNAc-1-phosphate transferase: E0W69_016980.
* GlcNAc-pyrophosphoryldecaprenol + dTDP-L-rhamnose <=> Rhamnosyl-N-acetyl-glucosaminyl-decaprenyl diphosphate. dTDP-L-rhamnose + GlcNAc-pyrophosphoryldecaprenol <=> dTDP + Rhamnosyl-N-acetyl-glucosaminyl-decaprenyl diphosphate (R12077, EC 2.4.1.289). Catalysed by N-acetylglucosaminyl-diphospho-decaprenol L-rhamnosyltransferase: E0W69_015265.
* 1D-myo-Inositol 3-phosphate <=> myo-Inositol. 1D-myo-Inositol 3-phosphate + H2O <=> myo-Inositol + Orthophosphate (R01187, EC 3.1.3.25). Catalysed by myo-inositol-1(or 4)-monophosphatase: E0W69_013700, E0W69_016630.
* N-Acetylputrescine <=> N4-Acetylaminobutanal. N-Acetylputrescine + H2O + Oxygen <=> N4-Acetylaminobutanal + Ammonia + Hydrogen peroxide (R04025, EC 1.4.3.4). Catalysed by monoamine oxidase: E0W69_012965.
* (S)-Malate <=> Pyruvate + CO2. (S)-Malate + NADP+ <=> Pyruvate + CO2 + NADPH + H+ (R00216, EC 1.1.1.40). Catalysed by malate dehydrogenase (oxaloacetate-decarboxylating)(NADP+): E0W69_011525.
* 1-Acyl-sn-glycerol 3-phosphate <=> Phosphatidate. Phosphatidate + CoA <=> 1-Acyl-sn-glycerol 3-phosphate + Acyl-CoA (R02241, EC 2.3.1.51). Catalysed by 1-acyl-sn-glycerol-3-phosphate acyltransferase: E0W69_001740, E0W69_019945.
* UDP-N-acetyl-D-galactosamine <=> UDP-N-acetyl-D-galactosaminuronic acid. UDP-N-acetyl-D-galactosamine + 2 NAD+ + H2O <=> UDP-N-acetyl-D-galactosaminuronic acid + 2 NADH + 2 H+ (R06894, EC 1.1.1.-). Catalysed by UDP-N-acetyl-D-glucosamine/UDP-N-acetyl-D-galactosamine dehydrogenase: E0W69_011210.
* alpha-Carotene <=> Zeinoxanthin. alpha-Carotene + 2 Reduced ferredoxin + H+ + Oxygen <=> Zeinoxanthin + 2 Oxidized ferredoxin + H2O (R07530, EC 1.14.15.24). Catalysed by beta-carotene 3-hydroxylase: E0W69_006385.
* Canthaxanthin <=> Phoenicoxanthin. Canthaxanthin + 2 Reduced ferredoxin + H+ + Oxygen <=> Phoenicoxanthin + 2 Oxidized ferredoxin + H2O (R07568, EC 1.14.15.24). Catalysed by beta-carotene 3-hydroxylase: E0W69_006385.
* Phoenicoxanthin <=> Astaxanthin. Phoenicoxanthin + 2 Reduced ferredoxin + H+ + Oxygen <=> Astaxanthin + 2 Oxidized ferredoxin + H2O (R07572, EC 1.14.15.24). Catalysed by beta-carotene 3-hydroxylase: E0W69_006385.
* Succinate semialdehyde <=> Succinate. Succinate semialdehyde + NAD+ + H2O <=> Succinate + NADH + H+ (R00713, EC 1.2.1.16). Catalysed by succinate-semialdehyde dehydrogenase / glutarate-semialdehyde dehydrogenase: E0W69_004325, E0W69_012360.
* Succinate semialdehyde <=> Succinate. Succinate semialdehyde + NADP+ + H2O <=> Succinate + NADPH + H+ (R00714, EC 1.2.1.16, 1.2.1.79). Catalysed by succinate-semialdehyde dehydrogenase / glutarate-semialdehyde dehydrogenase: E0W69_004325, E0W69_012360.
* alpha-D-Glucose 6-phosphate <=> D-Glucose 1-phosphate. D-Glucose 1-phosphate <=> alpha-D-Glucose 6-phosphate (R00959, EC 5.4.2.2). Catalysed by phosphoglucomutase: E0W69_019745.
* Pectin <=> Pectate. Pectin + n H2O <=> n Methanol + Pectate (R02362, EC 3.1.1.11). Catalysed by pectinesterase: E0W69_009110, E0W69_009115.
* L-Arogenate <=> L-Phenylalanine. L-Arogenate <=> L-Phenylalanine + H2O + CO2 (R00691, EC 4.2.1.51). Catalysed by prephenate dehydratase: E0W69_011505.
* L-Glutamate 5-semialdehyde <=> L-Glutamate. L-Glutamate 5-semialdehyde + NADP+ + H2O <=> L-Glutamate + NADPH + H+ (R13148, EC 1.2.1.88). Catalysed by 1-pyrroline-5-carboxylate dehydrogenase: pruA (E0W69_008190).
* O-Acetyl-L-serine + Hydrogen sulfide <=> L-Cysteine. O-Acetyl-L-serine + Hydrogen sulfide <=> L-Cysteine + Acetate (R00897, EC 2.5.1.47). Catalysed by cysteine synthase: E0W69_012225.
* GDP-4-dehydro-6-deoxy-D-mannose <=> GDP-L-fucose. GDP-L-fucose + NADP+ <=> GDP-4-dehydro-6-deoxy-D-mannose + NADPH + H+ (R05692, EC 1.1.1.271). Catalysed by GDP-L-fucose synthase: E0W69_011335.
* UDP-alpha-D-galactose <=> UDP-alpha-D-galactofuranose (R00505, EC 5.4.99.9). Catalysed by UDP-galactopyranose mutase: glf (E0W69_011725).
* Hexadecanoic acid <=> Palmitoyl-CoA. ATP + Hexadecanoic acid + CoA <=> AMP + Palmitoyl-CoA + Diphosphate (R01280, EC 6.2.1.3). Catalysed by long-chain-fatty-acid---CoA ligase: E0W69_012310.
* D-Ribose 5-phosphate <=> 5-Phospho-alpha-D-ribose 1-diphosphate. ATP + D-Ribose 5-phosphate <=> AMP + 5-Phospho-alpha-D-ribose 1-diphosphate (R01049, EC 2.7.6.1). Catalysed by ribose-phosphate pyrophosphokinase: E0W69_014035, E0W69_019275.
* 2-Oxoadipate <=> Glutaryl-CoA. 2-Oxoadipate + CoA + NAD+ <=> Glutaryl-CoA + CO2 + NADH + H+ (R01933, EC 1.2.1.-). Catalysed by dihydrolipoyl dehydrogenase: lpdA; 2-oxoglutarate dehydrogenase E2 component (dihydrolipoamide succinyltransferase): E0W69_002085, odhB.
* Malonyl-[acyl-carrier protein] + Hexadecanoyl-[acp] <=> 3-Oxostearoyl-[acp]. Hexadecanoyl-[acp] + Malonyl-[acyl-carrier protein] <=> 3-Oxostearoyl-[acp] + Acyl-carrier protein + CO2 (R07762, EC 2.3.1.179, 2.3.1.41). Catalysed by 3-oxoacyl-[acyl-carrier-protein] synthase I: E0W69_017020, E0W69_017025; 3-oxoacyl-[acyl-carrier-protein] synthase II: fabF.
* 3-Oxostearoyl-[acp] <=> (3R)-3-Hydroxyoctadecanoyl-[acyl-carrier protein]. 3-Oxostearoyl-[acp] + NADPH + H+ <=> (3R)-3-Hydroxyoctadecanoyl-[acyl-carrier protein] + NADP+ (R07763, EC 1.1.1.100). Catalysed by 3-oxoacyl-[acyl-carrier protein] reductase: E0W69_000390, fabG, E0W69_003970, E0W69_019195.
* (3R)-3-Hydroxyoctadecanoyl-[acyl-carrier protein] <=> (2E)-Octadecenoyl-[acp]. (3R)-3-Hydroxyoctadecanoyl-[acyl-carrier protein] <=> (2E)-Octadecenoyl-[acp] + H2O (R07764, EC 2.3.1.-, 4.2.1.-). Catalysed by 3-hydroxyacyl-[acyl-carrier-protein] dehydratase: E0W69_017015.
* (2E)-Octadecenoyl-[acp] <=> Octadecanoyl-[acyl-carrier protein]. (2E)-Octadecenoyl-[acp] + NADH + H+ <=> Octadecanoyl-[acyl-carrier protein] + NAD+ (R07765, EC 1.3.1.9). Catalysed by enoyl-[acyl-carrier protein] reductase I: E0W69_017035.
* Retinol <=> Retinal. Retinol + NAD+ <=> Retinal + NADH + H+ (R02124, EC 1.1.1.1). Catalysed by alcohol dehydrogenase, propanol-preferring: adhP (E0W69_000265).
* Links beta-Carotene and Zeaxanthin. beta-Carotene + 4 Reduced ferredoxin + 2 H+ + 2 Oxygen <=> Zeaxanthin + 4 Oxidized ferredoxin + 2 H2O (R09747, EC 1.14.15.24). Catalysed by beta-carotene 3-hydroxylase: E0W69_006385.
* Acyl-carrier protein <=> Pantetheine 4'-phosphate. Acyl-carrier protein + H2O <=> Pantetheine 4'-phosphate + Apo-[acyl-carrier protein] (R01623, EC 3.1.4.14). Catalysed by acyl carrier protein phosphodiesterase: E0W69_001930.
* Crotonoyl-CoA <=> Butanoyl-CoA. Butanoyl-CoA + NAD+ <=> Crotonoyl-CoA + NADH + H+ (R01171, EC 1.3.1.44). Catalysed by enoyl-[acyl-carrier protein] reductase / trans-2-enoyl-CoA reductase (NAD+): E0W69_000590.
* Propanoyl-CoA <=> 2-Methylacetoacetyl-CoA. Propanoyl-CoA + Acetyl-CoA <=> CoA + 2-Methylacetoacetyl-CoA (R00927, EC 2.3.1.16). Catalysed by acetyl-CoA acyltransferase: E0W69_012290.
* L-Glutamate <=> L-Glutamine. L-Glutamine + H2O <=> L-Glutamate + Ammonia (R00256, EC 6.3.5.5). Catalysed by carbamoyl-phosphate synthase large subunit: carB, E0W69_004470; carbamoyl-phosphate synthase small subunit: carA.
* 2-Oxoglutaramate <=> 2-Oxoglutarate. 2-Oxoglutaramate + H2O <=> 2-Oxoglutarate + Ammonia (R00269, EC 3.5.1.3). Catalysed by omega-amidase: E0W69_016815.
* L-Glutamate <=> D-Glutamate (R00260, EC 5.1.1.3). Catalysed by glutamate racemase: murI (E0W69_019560).
* 2-Oxoglutarate <=> L-Glutamate. 2 L-Glutamate + NADP+ <=> L-Glutamine + 2-Oxoglutarate + NADPH + H+ (R00114, EC 1.4.1.13). Catalysed by glutamate synthase (NADPH) large chain: gltB; glutamate synthase (NADPH) small chain: E0W69_000935.
* L-Glutamate <=> (S)-1-Pyrroline-5-carboxylate. (S)-1-Pyrroline-5-carboxylate + NAD+ + 2 H2O <=> L-Glutamate + NADH + H+ (R00707, EC 1.2.1.88). Catalysed by 1-pyrroline-5-carboxylate dehydrogenase: pruA.
* (4R)-4-Hydroxy-2-oxoglutarate <=> L-erythro-4-Hydroxyglutamate. L-erythro-4-Hydroxyglutamate + 2-Oxoglutarate <=> (4R)-4-Hydroxy-2-oxoglutarate + L-Glutamate (R05052, EC 2.6.1.1). Catalysed by aspartate aminotransferase: E0W69_002410, E0W69_006115, E0W69_018165.
* L-erythro-4-Hydroxyglutamate <=> L-1-Pyrroline-3-hydroxy-5-carboxylate. L-1-Pyrroline-3-hydroxy-5-carboxylate + NAD+ + 2 H2O <=> L-erythro-4-Hydroxyglutamate + NADH + H+ (R04444, EC 1.2.1.88). Catalysed by 1-pyrroline-5-carboxylate dehydrogenase: pruA.
* L-erythro-4-Hydroxyglutamate <=> L-1-Pyrroline-3-hydroxy-5-carboxylate. L-1-Pyrroline-3-hydroxy-5-carboxylate + NADP+ + 2 H2O <=> L-erythro-4-Hydroxyglutamate + NADPH + H+ (R04445, EC 1.2.1.88). Catalysed by 1-pyrroline-5-carboxylate dehydrogenase: pruA.
* L-erythro-4-Hydroxyglutamate <=> L-4-Hydroxyglutamate semialdehyde. L-erythro-4-Hydroxyglutamate + NADH + H+ <=> L-4-Hydroxyglutamate semialdehyde + NAD+ + H2O (R05051, EC 1.2.1.88). Catalysed by 1-pyrroline-5-carboxylate dehydrogenase: pruA.
* Pyridoxine <=> Pyridoxine phosphate. ATP + Pyridoxine <=> ADP + Pyridoxine phosphate (R01909, EC 2.7.1.35). Catalysed by pyridoxine kinase: thiD (E0W69_014775).
* Hydroxypyruvate <=> 2-Hydroxy-3-oxopropanoate (R01394, EC 5.3.1.22). Catalysed by hydroxypyruvate isomerase: E0W69_018030.
* Glycine <=> L-2-Amino-3-oxobutanoic acid. Acetyl-CoA + Glycine <=> CoA + L-2-Amino-3-oxobutanoic acid (R00371, EC 2.3.1.29). Catalysed by glycine C-acetyltransferase: E0W69_003295.
* Glycine <=> L-Threonine. L-Threonine <=> Glycine + Acetaldehyde (R00751, EC 4.1.2.48). Catalysed by threonine aldolase: E0W69_011535.
* L-Aspartate <=> D-Aspartate (R00491, EC 5.1.1.13). Catalysed by aspartate racemase: E0W69_009060, E0W69_016065.
* Acetaldehyde <=> Acetate. Acetaldehyde + NADP+ + H2O <=> Acetate + NADPH + H+ (R00711, EC 1.2.1.-). Catalysed by aldehyde dehydrogenase: E0W69_000255.
* alpha-D-Ribose 1,2-cyclic phosphate 5-phosphate <=> D-Ribose 1,5-bisphosphate. alpha-D-Ribose 1,2-cyclic phosphate 5-phosphate + H2O <=> D-Ribose 1,5-bisphosphate (R10205, EC 3.1.4.55). Catalysed by phosphoribosyl 1,2-cyclic phosphate phosphodiesterase: E0W69_015460.
* Pyruvate <=> Acetyl-CoA. Pyruvate + CoA + NAD+ <=> Acetyl-CoA + CO2 + NADH + H+ (R00209, EC 1.2.1.104). Catalysed by pyruvate dehydrogenase E1 component subunit alpha: pdhA (E0W69_016010); pyruvate dehydrogenase E1 component subunit beta: E0W69_012175; dihydrolipoyl dehydrogenase: lpdA; pyruvate dehydrogenase E2 component (dihydrolipoyllysine-residue acetyltransferase): E0W69_016995.
* Pyruvate <=> (R)-Lactate. (R)-Lactate + Acceptor <=> Pyruvate + Reduced acceptor (R00297, EC 1.1.99.6). Catalysed by D-lactate dehydrogenase: E0W69_015185.
* Pyruvate <=> L-Cysteine. L-Cysteine + H2O <=> Hydrogen sulfide + Pyruvate + Ammonia (R00782, EC 4.4.1.13). Catalysed by cysteine-S-conjugate beta-lyase: E0W69_001920.
* L-Cystine <=> Thiocysteine. L-Cystine + H2O <=> Pyruvate + Ammonia + Thiocysteine (R02408, EC 4.4.1.13). Catalysed by cysteine-S-conjugate beta-lyase: E0W69_001920.
* L-Cysteate <=> 3-Sulfopyruvate. L-Cysteate + 2-Oxoglutarate <=> 3-Sulfopyruvate + L-Glutamate (R02433, EC 2.6.1.1). Catalysed by aspartate aminotransferase: E0W69_002410, E0W69_006115, E0W69_018165.
* D-Alanine <=> D-Alanyl-D-alanine. ATP + 2 D-Alanine <=> ADP + Orthophosphate + D-Alanyl-D-alanine (R01150, EC 6.3.2.4). Catalysed by D-alanine-D-alanine ligase: E0W69_001060.
* Pyruvate <=> Acetate. Pyruvate + Ubiquinone + H2O <=> Acetate + Ubiquinol + CO2 (R03145, EC 1.2.5.1). Catalysed by pyruvate dehydrogenase (quinone): E0W69_015640.
* 3-Sulfinylpyruvate <=> 3-Sulfino-L-alanine. 3-Sulfino-L-alanine + 2-Oxoglutarate <=> 3-Sulfinylpyruvate + L-Glutamate (R02619, EC 2.6.1.1). Catalysed by aspartate aminotransferase: E0W69_002410, E0W69_006115, E0W69_018165.
* L-Cysteine + [Enzyme]-cysteine <=> [Enzyme]-S-sulfanylcysteine. [Enzyme]-cysteine + L-Cysteine <=> [Enzyme]-S-sulfanylcysteine + L-Alanine (R07460, EC 2.8.1.7). Catalysed by cysteine desulfurase: E0W69_003000, E0W69_009955, E0W69_010430.
* Mercaptopyruvate <=> L-Cysteine. L-Cysteine + 2-Oxoglutarate <=> Mercaptopyruvate + Glutamate (R00896, EC 2.6.1.1). Catalysed by aspartate aminotransferase: E0W69_002410, E0W69_006115, E0W69_018165.
* Phosphoenolpyruvate <=> Pyruvate. Nucleoside triphosphate + Pyruvate <=> NDP + Phosphoenolpyruvate (R02320, EC 2.7.1.40). Catalysed by pyruvate kinase: pyk.
* Oxaloacetate <=> L-Aspartate. L-Aspartate + H2O + Oxygen <=> Oxaloacetate + Ammonia + Hydrogen peroxide (R00357, EC 1.4.3.16). Catalysed by L-aspartate oxidase: nadB.
* Glyoxylate <=> Glycolate. Glycolate + NAD+ <=> Glyoxylate + NADH + H+ (R00717, EC 1.1.1.26). Catalysed by glyoxylate reductase: E0W69_019970.
* 2-Oxoglutarate <=> Succinyl-CoA. 2-Oxoglutarate + CoA + NAD+ <=> Succinyl-CoA + CO2 + NADH + H+ (R08549, EC 1.2.1.105). Catalysed by 2-oxoglutarate dehydrogenase E1 component: E0W69_015570; dihydrolipoyl dehydrogenase: lpdA; 2-oxoglutarate dehydrogenase E2 component (dihydrolipoamide succinyltransferase): E0W69_002085, odhB.
* (3S)-Citramalyl-CoA <=> Itaconyl-CoA. (3S)-Citramalyl-CoA <=> Itaconyl-CoA + H2O (R02491, EC 4.2.1.56). Catalysed by itaconyl-CoA hydratase: E0W69_008615.
* 2-Hydroxy-2,4-pentadienoate <=> 2-Hydroxy-6-oxonona-2,4-diene-1,9-dioate. 2-Hydroxy-2,4-pentadienoate + Succinate <=> 2-Hydroxy-6-oxonona-2,4-diene-1,9-dioate + H2O (R02603, EC 3.7.1.14). Catalysed by 2-hydroxy-6-oxonona-2,4-dienedioate hydrolase: E0W69_015415.
* (S)-3-Hydroxyisobutyrate <=> (S)-Methylmalonate semialdehyde. (S)-3-Hydroxyisobutyrate + NAD+ <=> (S)-Methylmalonate semialdehyde + NADH + H+ (R05066, EC 1.1.1.31). Catalysed by 3-hydroxyisobutyrate dehydrogenase: E0W69_012895.
* (9Z,12Z,15Z)-Octadecatrienoic acid <=> Phosphatidylcholine. Phosphatidylcholine + H2O <=> 1-Acyl-sn-glycero-3-phosphocholine + (9Z,12Z,15Z)-Octadecatrienoic acid (R07859, EC 3.1.1.4). Catalysed by phospholipase A1/A2: E0W69_002895.
* (9Z,12Z,15Z)-Octadecatrienoic acid <=> Phosphatidylcholine. Phosphatidylcholine + H2O <=> 2-Acyl-sn-glycero-3-phosphocholine + (9Z,12Z,15Z)-Octadecatrienoic acid (R07860, EC 3.1.1.32). Catalysed by phospholipase A1/A2: E0W69_002895.
* D-Phenylalanine <=> Phenylpyruvate. D-Phenylalanine + H2O + Quinone <=> Phenylpyruvate + Ammonia + Hydroquinone (R01374, EC 1.4.5.1). Catalysed by D-amino-acid dehydrogenase: E0W69_010850.
* L-Phenylalanine <=> 2-Phenylacetamide. L-Phenylalanine + Oxygen <=> 2-Phenylacetamide + CO2 (R00698, EC 1.11.1.21). Catalysed by catalase-peroxidase: katG (E0W69_018625).
* Mandelonitrile <=> Prunasin. Prunasin + H2O <=> Mandelonitrile + D-Glucose (R02558, EC 3.2.1.21). Catalysed by beta-glucosidase: E0W69_005915, E0W69_012880, bglX (E0W69_013335), bglX (E0W69_014600); beta-glucosidase: E0W69_005905.
* Prunasin <=> Amygdalin. Prunasin + D-Glucose <=> Amygdalin + H2O (R02985, EC 3.2.1.21). Catalysed by beta-glucosidase: E0W69_005915, E0W69_012880, bglX; beta-glucosidase: E0W69_005905.
* Isoquercitrin <=> Rutin. Rutin + H2O <=> Isoquercitrin + beta-L-Rhamnose (R13063, EC 3.2.1.40). Catalysed by alpha-L-rhamnosidase: E0W69_006765, E0W69_007975, E0W69_008005, E0W69_008075.
* Quercetin <=> Isoquercitrin. Isoquercitrin + H2O <=> Quercetin + beta-D-Glucose (R13065, EC 3.2.1.21). Catalysed by beta-glucosidase: E0W69_005915, E0W69_012880, bglX; beta-glucosidase: E0W69_005905.
* 4-Coumaryl alcohol <=> p-Hydroxyphenyl lignin (R04007, EC 1.11.1.21). Catalysed by catalase-peroxidase: katG.
* Coniferyl alcohol <=> Guaiacyl lignin (R02596, EC 1.11.1.21). Catalysed by catalase-peroxidase: katG.
* Sinapyl alcohol <=> Syringyl lignin (R03919, EC 1.11.1.21). Catalysed by catalase-peroxidase: katG.
* Itaconate <=> Itaconyl-CoA. ATP + Itaconate + CoA <=> ADP + Orthophosphate + Itaconyl-CoA (R02404, EC 6.2.1.5). Catalysed by succinyl-CoA synthetase alpha subunit: sucD; succinyl-CoA synthetase beta subunit: sucC.
* Itaconate <=> Itaconyl-CoA. Succinyl-CoA + Itaconate <=> Succinate + Itaconyl-CoA (R02407, EC 2.8.3.-). Catalysed by itaconate CoA-transferase: E0W69_008620.
* 2,3-Bisphospho-D-glycerate <=> 2-Phospho-D-glycerate. 2,3-Bisphospho-D-glycerate + H2O <=> 2-Phospho-D-glycerate + Orthophosphate (R09532, EC 3.1.3.80). Catalysed by multiple inositol-polyphosphate phosphatase / 2,3-bisphosphoglycerate 3-phosphatase: E0W69_013465.
* Glycerone phosphate <=> Methylglyoxal. Glycerone phosphate <=> Methylglyoxal + Orthophosphate (R01016, EC 4.2.3.3). Catalysed by methylglyoxal synthase: E0W69_003875.
* D-Ribulose 5-phosphate <=> D-Ribulose. ATP + D-Ribulose <=> ADP + D-Ribulose 5-phosphate (R01526, EC 2.7.1.16). Catalysed by L-ribulokinase: E0W69_008305.
* GTP <=> Guanosine 3'-diphosphate 5'-triphosphate. ATP + GTP <=> AMP + Guanosine 3'-diphosphate 5'-triphosphate (R00429, EC 2.7.6.5). Catalysed by GTP diphosphokinase / guanosine-3',5'-bis(diphosphate) 3'-diphosphatase: E0W69_014295.
* Guanosine 3'-diphosphate 5'-triphosphate <=> Guanosine 3',5'-bis(diphosphate). Guanosine 3'-diphosphate 5'-triphosphate + H2O <=> Guanosine 3',5'-bis(diphosphate) + Orthophosphate (R03409, EC 3.6.1.11, 3.6.1.40). Catalysed by exopolyphosphatase / guanosine-5'-triphosphate,3'-diphosphate pyrophosphatase: E0W69_012935.
* Guanosine 3',5'-bis(diphosphate) <=> GDP. Guanosine 3',5'-bis(diphosphate) + H2O <=> GDP + Diphosphate (R00336, EC 3.1.7.2). Catalysed by GTP diphosphokinase / guanosine-3',5'-bis(diphosphate) 3'-diphosphatase: E0W69_014295.
* GDP <=> GTP. GTP + Pyruvate <=> GDP + Phosphoenolpyruvate (R00430, EC 2.7.1.40). Catalysed by pyruvate kinase: pyk.
* Guanine <=> GMP. GMP + Diphosphate <=> Guanine + 5-Phospho-alpha-D-ribose 1-diphosphate (R01229, EC 2.4.2.8). Catalysed by hypoxanthine phosphoribosyltransferase: hpt (E0W69_004200).
* Xanthine <=> Xanthosine 5'-phosphate. Xanthosine 5'-phosphate + Diphosphate <=> Xanthine + 5-Phospho-alpha-D-ribose 1-diphosphate (R02142, EC 2.4.2.8). Catalysed by hypoxanthine phosphoribosyltransferase: hpt.
* Xanthosine 5'-phosphate <=> Xanthosine. Xanthosine 5'-phosphate + H2O <=> Xanthosine + Orthophosphate (R02719, EC 3.1.3.5). Catalysed by 5'-nucleotidase: E0W69_013535; 5'/3'-nucleotidase: surE.
* Xanthosine <=> Xanthine. Xanthosine + Orthophosphate <=> Xanthine + alpha-D-Ribose 1-phosphate (R02297, EC 2.4.2.1). Catalysed by purine-nucleoside phosphorylase: E0W69_003900.
* dGTP <=> dGMP. dGTP + H2O <=> dGMP + Diphosphate (R01855, EC 3.6.1.-). Catalysed by XTP/dITP diphosphohydrolase: rdgB (E0W69_019840).
* dGTP <=> Deoxyguanosine. dGTP + H2O <=> Deoxyguanosine + Triphosphate (R01856, EC 3.1.5.1). Catalysed by dGTPase: dgt (E0W69_018520).
* Deoxyguanosine <=> dGMP. dGMP + H2O <=> Deoxyguanosine + Orthophosphate (R01968, EC 3.1.3.5). Catalysed by 5'-nucleotidase: E0W69_013535; 5'/3'-nucleotidase: surE.
* Deoxyguanosine <=> Guanine. Deoxyguanosine + Orthophosphate <=> Guanine + 2-Deoxy-D-ribose 1-phosphate (R01969, EC 2.4.2.1). Catalysed by purine-nucleoside phosphorylase: E0W69_003900.
* Dihydrofolate <=> Folate. Dihydrofolate + NAD+ <=> Folate + NADH + H+ (R02235, EC 1.5.1.3). Catalysed by dihydrofolate reductase: E0W69_003980, E0W69_014360.
* Folate <=> Tetrahydrofolate. Tetrahydrofolate + 2 NAD+ <=> Folate + 2 NADH + 2 H+ (R00937, EC 1.5.1.3). Catalysed by dihydrofolate reductase: E0W69_003980, E0W69_014360.
* Tetrahydrofolate <=> 10-Formyltetrahydrofolate. 10-Formyltetrahydrofolate + H2O <=> Formate + Tetrahydrofolate (R00944, EC 3.5.1.10). Catalysed by formyltetrahydrofolate deformylase: purU (E0W69_018635).
* Folinic acid <=> 5,10-Methenyltetrahydrofolate. ATP + Folinic acid + H+ <=> ADP + Orthophosphate + 5,10-Methenyltetrahydrofolate (R02301, EC 6.3.3.2). Catalysed by 5-formyltetrahydrofolate cyclo-ligase: E0W69_001885.
